Transport in an organism or community that the file does not name (part 28 of 101)
Subsystem of modelKMX_PHO (edkerk/pcSecYeastSpecies), a genome-scale metabolic model of an organism or community that the file does not name. It holds 21476 reactions and 269 genes.
The model file names no subsystems; reactions are grouped by the subsystem or pathway that their identifiers have in BiGG, VMH, KEGG or MetaCyc, so a group may be only a fragment of its pathway.

- H2O [cytoplasm] + GTP [cytoplasm] + KLMA 60327 M8 COP coated [cytoplasm] → H+ [cytoplasm] + phosphate [cytoplasm] + GDP [cytoplasm] + KLMA 60327 M8[Golgi] [Golgi]. KLMA_60327_M8_COPII_common_ERGLA_Ypt1p_Uso1p_bug1p_Bet3p_Bet5p_Trs20p_Trs23p_Trs31p_Trs33p COPII fusion, no gene assigned.
- 17 H2O[endoplasmic reticulum] + 17 ATP [endoplasmic reticulum] + KLMA_60327_M9 [endoplasmic reticulum] → 17 H+[endoplasmic reticulum] + 17 phosphate [endoplasmic reticulum] + 17 ADP [endoplasmic reticulum] + KLMA_60327_M9_misf [endoplasmic reticulum]. KLMA 60327 M9 ERAD misfold sec Kar2p complex, no gene assigned.
- 6-O-2-O-((2-aminoethyl)phosphoryl)-alpha-D-mannosyl-(1-2)-{alpha-D-mannosyl-2-O-((2-aminoethyl)phosphoryl)-(1-2)-alpha-D-mannosyl-(1-6)-2-O-((2-aminoethyl)phosphoryl)-alpha-D-mannosyl-(1-4)-alpha-D-glucosaminyl}-O-acyl-1-phosphatidyl-1D-myo-inositol [endoplasmic reticulum] + KLMA_40003 [endoplasmic reticulum] → H2O[endoplasmic reticulum] + KLMA_40003_GPI_G1 [endoplasmic reticulum]. KLMA_40003_GPI_the luminal part of the protein is attached to a GPI anchor via a phosphoethanolaminethe luminal part of the protein is attached to a GPI anchor via a phosphoethanolamine_GPIR_complex, no gene assigned.
- KLMA_40003_GPI_G1 [endoplasmic reticulum] → palmitate [endoplasmic reticulum membrane] + KLMA_40003_GPI_G2 [endoplasmic reticulum]. KLMA_40003_GPI_removes the acyl chain from the inositol_Bst1p, no gene assigned.
- 2 H2O[endoplasmic reticulum] + KLMA_60327_M9_misf_G1 [endoplasmic reticulum] → 2 D-mannose [endoplasmic reticulum] + KLMA_60327_M9_misf_G2 [endoplasmic reticulum]. KLMA_60327_M9_ER demanosylation_s_ERAD3A_sec_Mns1p_complex, no gene assigned.
- 2 H2O[endoplasmic reticulum] + KLMA_60327_M9_misf_G2 [endoplasmic reticulum] → 2 D-mannose [endoplasmic reticulum] + KLMA_60327_M9_misf_G3 [endoplasmic reticulum]. KLMA_60327_M9_ERNG_FL_NG_Htm1p_Pdi1P complex ER demanosylation, no gene assigned.
- 170 H2O[endoplasmic reticulum] + 170 ATP [endoplasmic reticulum] + KLMA_60327_M9_misf2 [endoplasmic reticulum] → 170 H+[endoplasmic reticulum] + 170 phosphate [endoplasmic reticulum] + 170 ADP [endoplasmic reticulum] + KLMA_60327_M9_misfolding_acc [endoplasmic reticulum]. KLMA 60327 M9 cycle accumulation sec acc kar2p complex, no gene assigned.
- 9 H2O[endoplasmic reticulum] + 9 ATP [endoplasmic reticulum] + KLMA_60338 [endoplasmic reticulum] → 9 H+[endoplasmic reticulum] + 9 phosphate [endoplasmic reticulum] + 9 ADP [endoplasmic reticulum] + KLMA_60338_misf [endoplasmic reticulum]. KLMA 60338 ERAD misfold sec Kar2p complex, no gene assigned.
- 90 H2O[endoplasmic reticulum] + 90 ATP [endoplasmic reticulum] + KLMA_60338_misf2 [endoplasmic reticulum] → 90 H+[endoplasmic reticulum] + 90 phosphate [endoplasmic reticulum] + 90 ADP [endoplasmic reticulum] + KLMA_60338_misfolding_acc [endoplasmic reticulum]. KLMA 60338 cycle accumulation sec acc kar2p complex, no gene assigned.
- H2O[endoplasmic reticulum] + GTP [endoplasmic reticulum] + KLMA_60338 [endoplasmic reticulum] → H+[endoplasmic reticulum] + GDP [endoplasmic reticulum] + phosphate [endoplasmic reticulum] + KLMA_60338_COP_coated [endoplasmic reticulum]. KLMA_60338_COPII_TransM_ERGL1B_sec_Sec12p_Sar1p_Sec23p_Sec24p_Bet1p_Bos1p_complex Pre budding complex forming for soluble proteins, no gene assigned.
- KLMA_60338_COP_coated [endoplasmic reticulum] → KLMA 60338 COP coated [cytoplasm]. KLMA_60338_COPII_common_ERGLA_Sec12p_Sar1p_Sec23p_Sec24p_Erv29p COPII formation, no gene assigned.
- H2O [cytoplasm] + GTP [cytoplasm] + KLMA 60338 COP coated [cytoplasm] → H+ [cytoplasm] + phosphate [cytoplasm] + GDP [cytoplasm] + KLMA_60338[Golgi] [Golgi]. KLMA_60338_COPII_common_ERGLA_Ypt1p_Uso1p_bug1p_Bet3p_Bet5p_Trs20p_Trs23p_Trs31p_Trs33p COPII fusion, no gene assigned.
- 3 H2O[endoplasmic reticulum] + KLMA_60361_G3M9 [endoplasmic reticulum] → 3 D-glucose[endoplasmic reticulum] + KLMA_60361_G2M9 [endoplasmic reticulum]. KLMA_60361_ERNG_FLI_NG_Cwh41p_complex ER Glycan trimming I, no gene assigned.
- 3 H2O[endoplasmic reticulum] + KLMA_60361_G2M9 [endoplasmic reticulum] → 3 D-glucose[endoplasmic reticulum] + KLMA_60361_G1M9 [endoplasmic reticulum]. KLMA_60361_ERNG_FLII_NG_Rot2p_complex ER Glycan trimming II, no gene assigned.
- 3 H2O[endoplasmic reticulum] + KLMA_60361_G1M9 [endoplasmic reticulum] → 3 D-glucose[endoplasmic reticulum] + KLMA_60361_M9 [endoplasmic reticulum]. KLMA_60361_ERNG_FLIII_NG_Rot2p_complex ER Glycan trimming III, no gene assigned.
- 3 H2O[endoplasmic reticulum] + KLMA_60361_M9 [endoplasmic reticulum] → 3 D-mannose [endoplasmic reticulum] + KLMA_60361_M8 [endoplasmic reticulum]. KLMA_60361_ERNG_FLIV_NG_Mns1p_complex ER demanosylation I, no gene assigned.
- H2O[endoplasmic reticulum] + GTP [endoplasmic reticulum] + KLMA_60361_M8 [endoplasmic reticulum] → H+[endoplasmic reticulum] + GDP [endoplasmic reticulum] + phosphate [endoplasmic reticulum] + KLMA_60361_M8_COP_coated [endoplasmic reticulum]. KLMA_60361_M8_COPII_TransM_ERGL1B_sec_Sec12p_Sar1p_Sec23p_Sec24p_Bet1p_Bos1p_complex Pre budding complex forming for soluble proteins, no gene assigned.
- KLMA_60361_M8_COP_coated [endoplasmic reticulum] → KLMA 60361 M8 COP coated [cytoplasm]. KLMA_60361_M8_COPII_common_ERGLA_Sec12p_Sar1p_Sec23p_Sec24p_Erv29p COPII formation, no gene assigned.
- H2O [cytoplasm] + GTP [cytoplasm] + KLMA 60361 M8 COP coated [cytoplasm] → H+ [cytoplasm] + phosphate [cytoplasm] + GDP [cytoplasm] + KLMA 60361 M8[Golgi] [Golgi]. KLMA_60361_M8_COPII_common_ERGLA_Ypt1p_Uso1p_bug1p_Bet3p_Bet5p_Trs20p_Trs23p_Trs31p_Trs33p COPII fusion, no gene assigned.
- 15 H2O[endoplasmic reticulum] + 15 ATP [endoplasmic reticulum] + KLMA_60361_M9 [endoplasmic reticulum] → 15 H+[endoplasmic reticulum] + 15 phosphate [endoplasmic reticulum] + 15 ADP [endoplasmic reticulum] + KLMA_60361_M9_misf [endoplasmic reticulum]. KLMA 60361 M9 ERAD misfold sec Kar2p complex, no gene assigned.
- 3 H2O[endoplasmic reticulum] + KLMA_60361_M9_misf_G1 [endoplasmic reticulum] → 3 D-mannose [endoplasmic reticulum] + KLMA_60361_M9_misf_G2 [endoplasmic reticulum]. KLMA_60361_M9_ER demanosylation_s_ERAD3A_sec_Mns1p_complex, no gene assigned.
- 3 H2O[endoplasmic reticulum] + KLMA_60361_M9_misf_G2 [endoplasmic reticulum] → 3 D-mannose [endoplasmic reticulum] + KLMA_60361_M9_misf_G3 [endoplasmic reticulum]. KLMA_60361_M9_ERNG_FL_NG_Htm1p_Pdi1P complex ER demanosylation, no gene assigned.
- 150 H2O[endoplasmic reticulum] + 150 ATP [endoplasmic reticulum] + KLMA_60361_M9_misf2 [endoplasmic reticulum] → 150 H+[endoplasmic reticulum] + 150 phosphate [endoplasmic reticulum] + 150 ADP [endoplasmic reticulum] + KLMA_60361_M9_misfolding_acc [endoplasmic reticulum]. KLMA 60361 M9 cycle accumulation sec acc kar2p complex, no gene assigned.
- 3 H2O[endoplasmic reticulum] + 3 ATP [endoplasmic reticulum] + KLMA_60370 [endoplasmic reticulum] → 3 H+[endoplasmic reticulum] + 3 phosphate [endoplasmic reticulum] + 3 ADP [endoplasmic reticulum] + KLMA_60370_misf [endoplasmic reticulum]. KLMA 60370 ERAD misfold sec Kar2p complex, no gene assigned.
- 30 H2O[endoplasmic reticulum] + 30 ATP [endoplasmic reticulum] + KLMA_60370_misf2 [endoplasmic reticulum] → 30 H+[endoplasmic reticulum] + 30 phosphate [endoplasmic reticulum] + 30 ADP [endoplasmic reticulum] + KLMA_60370_misfolding_acc [endoplasmic reticulum]. KLMA 60370 cycle accumulation sec acc kar2p complex, no gene assigned.
- H2O[endoplasmic reticulum] + GTP [endoplasmic reticulum] + KLMA_60370 [endoplasmic reticulum] → H+[endoplasmic reticulum] + GDP [endoplasmic reticulum] + phosphate [endoplasmic reticulum] + KLMA_60370_COP_coated [endoplasmic reticulum]. KLMA_60370_COPII_TransM_ERGL1B_sec_Sec12p_Sar1p_Sec23p_Sec24p_Bet1p_Bos1p_complex Pre budding complex forming for soluble proteins, no gene assigned.
- KLMA_60370_COP_coated [endoplasmic reticulum] → KLMA 60370 COP coated [cytoplasm]. KLMA_60370_COPII_common_ERGLA_Sec12p_Sar1p_Sec23p_Sec24p_Erv29p COPII formation, no gene assigned.
- H2O [cytoplasm] + GTP [cytoplasm] + KLMA 60370 COP coated [cytoplasm] → H+ [cytoplasm] + phosphate [cytoplasm] + GDP [cytoplasm] + KLMA_60370[Golgi] [Golgi]. KLMA_60370_COPII_common_ERGLA_Ypt1p_Uso1p_bug1p_Bet3p_Bet5p_Trs20p_Trs23p_Trs31p_Trs33p COPII fusion, no gene assigned.
- 13 H2O[endoplasmic reticulum] + 13 ATP [endoplasmic reticulum] + KLMA_60414 [endoplasmic reticulum] → 13 H+[endoplasmic reticulum] + 13 phosphate [endoplasmic reticulum] + 13 ADP [endoplasmic reticulum] + KLMA_60414_misf [endoplasmic reticulum]. KLMA 60414 ERAD misfold sec Kar2p complex, no gene assigned.
- 130 H2O[endoplasmic reticulum] + 130 ATP [endoplasmic reticulum] + KLMA_60414_misf2 [endoplasmic reticulum] → 130 H+[endoplasmic reticulum] + 130 phosphate [endoplasmic reticulum] + 130 ADP [endoplasmic reticulum] + KLMA_60414_misfolding_acc [endoplasmic reticulum]. KLMA 60414 cycle accumulation sec acc kar2p complex, no gene assigned.
- H2O[endoplasmic reticulum] + GTP [endoplasmic reticulum] + KLMA_60414 [endoplasmic reticulum] → H+[endoplasmic reticulum] + GDP [endoplasmic reticulum] + phosphate [endoplasmic reticulum] + KLMA_60414_COP_coated [endoplasmic reticulum]. KLMA_60414_COPII_TransM_ERGL1B_sec_Sec12p_Sar1p_Sec23p_Sec24p_Bet1p_Bos1p_complex Pre budding complex forming for soluble proteins, no gene assigned.
- KLMA_60414_COP_coated [endoplasmic reticulum] → KLMA 60414 COP coated [cytoplasm]. KLMA_60414_COPII_common_ERGLA_Sec12p_Sar1p_Sec23p_Sec24p_Erv29p COPII formation, no gene assigned.
- H2O [cytoplasm] + GTP [cytoplasm] + KLMA 60414 COP coated [cytoplasm] → H+ [cytoplasm] + phosphate [cytoplasm] + GDP [cytoplasm] + KLMA_60414[Golgi] [Golgi]. KLMA_60414_COPII_common_ERGLA_Ypt1p_Uso1p_bug1p_Bet3p_Bet5p_Trs20p_Trs23p_Trs31p_Trs33p COPII fusion, no gene assigned.
- H2O[endoplasmic reticulum] + KLMA_60417_G3M9 [endoplasmic reticulum] → D-glucose[endoplasmic reticulum] + KLMA_60417_G2M9 [endoplasmic reticulum]. KLMA_60417_ERNG_FLI_NG_Cwh41p_complex ER Glycan trimming I, no gene assigned.
- H2O[endoplasmic reticulum] + KLMA_60417_G2M9 [endoplasmic reticulum] → D-glucose[endoplasmic reticulum] + KLMA_60417_G1M9 [endoplasmic reticulum]. KLMA_60417_ERNG_FLII_NG_Rot2p_complex ER Glycan trimming II, no gene assigned.
- H2O[endoplasmic reticulum] + KLMA_60417_G1M9 [endoplasmic reticulum] → D-glucose[endoplasmic reticulum] + KLMA_60417_M9 [endoplasmic reticulum]. KLMA_60417_ERNG_FLIII_NG_Rot2p_complex ER Glycan trimming III, no gene assigned.
- H2O[endoplasmic reticulum] + KLMA_60417_M9 [endoplasmic reticulum] → D-mannose [endoplasmic reticulum] + KLMA_60417_M8 [endoplasmic reticulum]. KLMA_60417_ERNG_FLIV_NG_Mns1p_complex ER demanosylation I, no gene assigned.
- H2O[endoplasmic reticulum] + GTP [endoplasmic reticulum] + KLMA_60417_M8 [endoplasmic reticulum] → H+[endoplasmic reticulum] + GDP [endoplasmic reticulum] + phosphate [endoplasmic reticulum] + KLMA_60417_M8_COP_coated [endoplasmic reticulum]. KLMA_60417_M8_s_COPII_normal_ERGL1A_sec_Sec12p_Sar1p_Sec23p_Sec24p_Erv29p_Bet1p_Bos1p_complex Pre budding complex forming for soluble proteins, no gene assigned.
- KLMA_60417_M8_COP_coated [endoplasmic reticulum] → KLMA 60417 M8 COP coated [cytoplasm]. KLMA_60417_M8_COPII_common_ERGLA_Sec12p_Sar1p_Sec23p_Sec24p_Erv29p COPII formation, no gene assigned.
- H2O [cytoplasm] + GTP [cytoplasm] + KLMA 60417 M8 COP coated [cytoplasm] → H+ [cytoplasm] + phosphate [cytoplasm] + GDP [cytoplasm] + KLMA 60417 M8[Golgi] [Golgi]. KLMA_60417_M8_COPII_common_ERGLA_Ypt1p_Uso1p_bug1p_Bet3p_Bet5p_Trs20p_Trs23p_Trs31p_Trs33p COPII fusion, no gene assigned.
- 13 H2O[endoplasmic reticulum] + 13 ATP [endoplasmic reticulum] + KLMA_60417_M9 [endoplasmic reticulum] → 13 H+[endoplasmic reticulum] + 13 phosphate [endoplasmic reticulum] + 13 ADP [endoplasmic reticulum] + KLMA_60417_M9_misf [endoplasmic reticulum]. KLMA 60417 M9 ERAD misfold sec Kar2p complex, no gene assigned.
- H2O[endoplasmic reticulum] + KLMA_60417_M9_misf_G1 [endoplasmic reticulum] → D-mannose [endoplasmic reticulum] + KLMA_60417_M9_misf_G2 [endoplasmic reticulum]. KLMA_60417_M9_ER demanosylation_s_ERAD3A_sec_Mns1p_complex, no gene assigned.
- H2O[endoplasmic reticulum] + KLMA_60417_M9_misf_G2 [endoplasmic reticulum] → D-mannose [endoplasmic reticulum] + KLMA_60417_M9_misf_G3 [endoplasmic reticulum]. KLMA_60417_M9_ERNG_FL_NG_Htm1p_Pdi1P complex ER demanosylation, no gene assigned.
- 130 H2O[endoplasmic reticulum] + 130 ATP [endoplasmic reticulum] + KLMA_60417_M9_misf2 [endoplasmic reticulum] → 130 H+[endoplasmic reticulum] + 130 phosphate [endoplasmic reticulum] + 130 ADP [endoplasmic reticulum] + KLMA_60417_M9_misfolding_acc [endoplasmic reticulum]. KLMA 60417 M9 cycle accumulation sec acc kar2p complex, no gene assigned.
- H2O[endoplasmic reticulum] + KLMA_60419_GPI_G2 [endoplasmic reticulum] → oleate [endoplasmic reticulum] + KLMA_60419_GPI_G3 [endoplasmic reticulum]. KLMA_60419_GPI_removal of the unsaturated acyl chain at the sn-2 position of diacylglycerol to form lyso-GPI_Per1p, no gene assigned.
- 9 H2O[endoplasmic reticulum] + KLMA_60419_GPI_G6_OG_M1_M9_misf_G1 [endoplasmic reticulum] → 9 D-mannose [endoplasmic reticulum] + KLMA_60419_GPI_G6_OG_M1_M9_misf_G2 [endoplasmic reticulum]. KLMA_60419_GPI_G6_OG_M1_M9_ER demanosylation_s_ERAD3A_sec_Mns1p_complex, no gene assigned.
- 9 H2O[endoplasmic reticulum] + KLMA_60419_GPI_G6_OG_M1_M9_misf_G2 [endoplasmic reticulum] → 9 D-mannose [endoplasmic reticulum] + KLMA_60419_GPI_G6_OG_M1_M9_misf_G3 [endoplasmic reticulum]. KLMA_60419_GPI_G6_OG_M1_M9_ERNG_FL_NG_Htm1p_Pdi1P complex ER demanosylation, no gene assigned.
- H2O[endoplasmic reticulum] + KLMA_60419_GPI_G6_OG_M1_M9_misf_G3 [endoplasmic reticulum] → 6-O-2-O-alpha-D-mannosyl-(1-2)-{alpha-D-mannosyl-2-O-((2-aminoethyl)phosphoryl)-(1-2)-alpha-D-mannosyl-(1-6)-2-O-((2-aminoethyl)phosphoryl)-alpha-D-mannosyl-(1-4)-alpha-D-glucosaminyl}-O-inositol-P-ceramide C (C26) [endoplasmic reticulum] + KLMA_60419_GPI_G6_OG_M1_M9_misf_G4 [endoplasmic reticulum]. KLMA 60419 GPI G6 OG M1 M9 GPImisfoldII, no gene assigned.
- 130 H2O[endoplasmic reticulum] + 130 ATP [endoplasmic reticulum] + KLMA_60419_GPI_G6_OG_M1_M9_misf2 [endoplasmic reticulum] → 130 H+[endoplasmic reticulum] + 130 phosphate [endoplasmic reticulum] + 130 ADP [endoplasmic reticulum] + KLMA_60419_GPI_G6_OG_M1_M9_misfolding_acc [endoplasmic reticulum]. KLMA 60419 GPI G6 OG M1 M9 cycle accumulation sec acc kar2p complex, no gene assigned.
- 12.325 H2O[endoplasmic reticulum] + 12.325 ATP [endoplasmic reticulum] + KLMA_60420 [endoplasmic reticulum] → 12.325 H+[endoplasmic reticulum] + 12.325 phosphate [endoplasmic reticulum] + 12.325 ADP [endoplasmic reticulum] + KLMA_60420_Kar2ATPcplx [endoplasmic reticulum]. KLMA_60420_DSB_PDI_BIP_NEFS_complex Formation of folding complex with Kar2ATP and disulfide bond formation, no gene assigned.
- 12 H2O[endoplasmic reticulum] + 12 ATP [endoplasmic reticulum] + KLMA_60420_DSB [endoplasmic reticulum] → 12 H+[endoplasmic reticulum] + 12 phosphate [endoplasmic reticulum] + 12 ADP [endoplasmic reticulum] + KLMA_60420_DSB_misf [endoplasmic reticulum]. KLMA 60420 DSB ERAD misfold sec Kar2p complex, no gene assigned.
- H2O[endoplasmic reticulum] + GTP [endoplasmic reticulum] + KLMA_60420_DSB [endoplasmic reticulum] → H+[endoplasmic reticulum] + GDP [endoplasmic reticulum] + phosphate [endoplasmic reticulum] + KLMA_60420_DSB_COP_coated [endoplasmic reticulum]. KLMA_60420_DSB_s_COPII_normal_ERGL1A_sec_Sec12p_Sar1p_Sec23p_Sec24p_Erv29p_Bet1p_Bos1p_complex Pre budding complex forming for soluble proteins, no gene assigned.
- KLMA_60420_DSB_COP_coated [endoplasmic reticulum] → KLMA 60420 DSB COP coated [cytoplasm]. KLMA_60420_DSB_COPII_common_ERGLA_Sec12p_Sar1p_Sec23p_Sec24p_Erv29p COPII formation, no gene assigned.
- H2O [cytoplasm] + GTP [cytoplasm] + KLMA 60420 DSB COP coated [cytoplasm] → H+ [cytoplasm] + phosphate [cytoplasm] + GDP [cytoplasm] + KLMA 60420 DSB[Golgi] [Golgi]. KLMA_60420_DSB_COPII_common_ERGLA_Ypt1p_Uso1p_bug1p_Bet3p_Bet5p_Trs20p_Trs23p_Trs31p_Trs33p COPII fusion, no gene assigned.
- 3 H2O[endoplasmic reticulum] + KLMA_60426_G3M9 [endoplasmic reticulum] → 3 D-glucose[endoplasmic reticulum] + KLMA_60426_G2M9 [endoplasmic reticulum]. KLMA_60426_ERNG_FLI_NG_Cwh41p_complex ER Glycan trimming I, no gene assigned.
- 3 H2O[endoplasmic reticulum] + KLMA_60426_G2M9 [endoplasmic reticulum] → 3 D-glucose[endoplasmic reticulum] + KLMA_60426_G1M9 [endoplasmic reticulum]. KLMA_60426_ERNG_FLII_NG_Rot2p_complex ER Glycan trimming II, no gene assigned.
- 3 H2O[endoplasmic reticulum] + KLMA_60426_G1M9 [endoplasmic reticulum] → 3 D-glucose[endoplasmic reticulum] + KLMA_60426_M9 [endoplasmic reticulum]. KLMA_60426_ERNG_FLIII_NG_Rot2p_complex ER Glycan trimming III, no gene assigned.
- 3 H2O[endoplasmic reticulum] + KLMA_60426_M9 [endoplasmic reticulum] → 3 D-mannose [endoplasmic reticulum] + KLMA_60426_M8 [endoplasmic reticulum]. KLMA_60426_ERNG_FLIV_NG_Mns1p_complex ER demanosylation I, no gene assigned.
- H2O[endoplasmic reticulum] + GTP [endoplasmic reticulum] + KLMA_60426_M8 [endoplasmic reticulum] → H+[endoplasmic reticulum] + GDP [endoplasmic reticulum] + phosphate [endoplasmic reticulum] + KLMA_60426_M8_COP_coated [endoplasmic reticulum]. KLMA_60426_M8_COPII_TransM_ERGL1B_sec_Sec12p_Sar1p_Sec23p_Sec24p_Bet1p_Bos1p_complex Pre budding complex forming for soluble proteins, no gene assigned.
- KLMA_60426_M8_COP_coated [endoplasmic reticulum] → KLMA 60426 M8 COP coated [cytoplasm]. KLMA_60426_M8_COPII_common_ERGLA_Sec12p_Sar1p_Sec23p_Sec24p_Erv29p COPII formation, no gene assigned.
- H2O [cytoplasm] + GTP [cytoplasm] + KLMA 60426 M8 COP coated [cytoplasm] → H+ [cytoplasm] + phosphate [cytoplasm] + GDP [cytoplasm] + KLMA 60426 M8[Golgi] [Golgi]. KLMA_60426_M8_COPII_common_ERGLA_Ypt1p_Uso1p_bug1p_Bet3p_Bet5p_Trs20p_Trs23p_Trs31p_Trs33p COPII fusion, no gene assigned.
- 10 H2O[endoplasmic reticulum] + 10 ATP [endoplasmic reticulum] + KLMA_60426_M9 [endoplasmic reticulum] → 10 H+[endoplasmic reticulum] + 10 phosphate [endoplasmic reticulum] + 10 ADP [endoplasmic reticulum] + KLMA_60426_M9_misf [endoplasmic reticulum]. KLMA 60426 M9 ERAD misfold sec Kar2p complex, no gene assigned.
- 3 H2O[endoplasmic reticulum] + KLMA_60426_M9_misf_G1 [endoplasmic reticulum] → 3 D-mannose [endoplasmic reticulum] + KLMA_60426_M9_misf_G2 [endoplasmic reticulum]. KLMA_60426_M9_ER demanosylation_s_ERAD3A_sec_Mns1p_complex, no gene assigned.
- 3 H2O[endoplasmic reticulum] + KLMA_60426_M9_misf_G2 [endoplasmic reticulum] → 3 D-mannose [endoplasmic reticulum] + KLMA_60426_M9_misf_G3 [endoplasmic reticulum]. KLMA_60426_M9_ERNG_FL_NG_Htm1p_Pdi1P complex ER demanosylation, no gene assigned.
- 100 H2O[endoplasmic reticulum] + 100 ATP [endoplasmic reticulum] + KLMA_60426_M9_misf2 [endoplasmic reticulum] → 100 H+[endoplasmic reticulum] + 100 phosphate [endoplasmic reticulum] + 100 ADP [endoplasmic reticulum] + KLMA_60426_M9_misfolding_acc [endoplasmic reticulum]. KLMA 60426 M9 cycle accumulation sec acc kar2p complex, no gene assigned.
- 6 H2O[endoplasmic reticulum] + KLMA_60455_OG_M1_G3M9 [endoplasmic reticulum] → 6 D-glucose[endoplasmic reticulum] + KLMA_60455_OG_M1_G2M9 [endoplasmic reticulum]. KLMA_60455_OG_M1_ERNG_FLI_NG_Cwh41p_complex ER Glycan trimming I, no gene assigned.
- 6 H2O[endoplasmic reticulum] + KLMA_60455_OG_M1_G2M9 [endoplasmic reticulum] → 6 D-glucose[endoplasmic reticulum] + KLMA_60455_OG_M1_G1M9 [endoplasmic reticulum]. KLMA_60455_OG_M1_ERNG_FLII_NG_Rot2p_complex ER Glycan trimming II, no gene assigned.
- 6 H2O[endoplasmic reticulum] + KLMA_60455_OG_M1_G1M9 [endoplasmic reticulum] → 6 D-glucose[endoplasmic reticulum] + KLMA_60455_OG_M1_M9 [endoplasmic reticulum]. KLMA_60455_OG_M1_ERNG_FLIII_NG_Rot2p_complex ER Glycan trimming III, no gene assigned.
- 6 H2O[endoplasmic reticulum] + KLMA_60455_OG_M1_M9 [endoplasmic reticulum] → 6 D-mannose [endoplasmic reticulum] + KLMA_60455_OG_M1_M8 [endoplasmic reticulum]. KLMA_60455_OG_M1_ERNG_FLIV_NG_Mns1p_complex ER demanosylation I, no gene assigned.
- H2O[endoplasmic reticulum] + GTP [endoplasmic reticulum] + KLMA_60455_OG_M1_M8 [endoplasmic reticulum] → H+[endoplasmic reticulum] + GDP [endoplasmic reticulum] + phosphate [endoplasmic reticulum] + KLMA_60455_OG_M1_M8_COP_coated [endoplasmic reticulum]. KLMA_60455_OG_M1_M8_COPII_TransM_ERGL1B_sec_Sec12p_Sar1p_Sec23p_Sec24p_Bet1p_Bos1p_complex Pre budding complex forming for soluble proteins, no gene assigned.
- KLMA_60455_OG_M1_M8_COP_coated [endoplasmic reticulum] → KLMA 60455 OG M1 M8 COP coated [cytoplasm]. KLMA_60455_OG_M1_M8_COPII_common_ERGLA_Sec12p_Sar1p_Sec23p_Sec24p_Erv29p COPII formation, no gene assigned.
- H2O [cytoplasm] + GTP [cytoplasm] + KLMA 60455 OG M1 M8 COP coated [cytoplasm] → H+ [cytoplasm] + phosphate [cytoplasm] + GDP [cytoplasm] + KLMA 60455 OG M1 M8[Golgi] [Golgi]. KLMA_60455_OG_M1_M8_COPII_common_ERGLA_Ypt1p_Uso1p_bug1p_Bet3p_Bet5p_Trs20p_Trs23p_Trs31p_Trs33p COPII fusion, no gene assigned.
- 16 H2O[endoplasmic reticulum] + 16 ATP [endoplasmic reticulum] + KLMA_60455_OG_M1_M9 [endoplasmic reticulum] → 16 H+[endoplasmic reticulum] + 16 phosphate [endoplasmic reticulum] + 16 ADP [endoplasmic reticulum] + KLMA_60455_OG_M1_M9_misf [endoplasmic reticulum]. KLMA 60455 OG M1 M9 ERAD misfold sec Kar2p complex, no gene assigned.
- 6-O-2-O-((2-aminoethyl)phosphoryl)-alpha-D-mannosyl-(1-2)-{alpha-D-mannosyl-2-O-((2-aminoethyl)phosphoryl)-(1-2)-alpha-D-mannosyl-(1-6)-2-O-((2-aminoethyl)phosphoryl)-alpha-D-mannosyl-(1-4)-alpha-D-glucosaminyl}-O-acyl-1-phosphatidyl-1D-myo-inositol [endoplasmic reticulum] + KLMA_40070 [endoplasmic reticulum] → H2O[endoplasmic reticulum] + KLMA_40070_GPI_G1 [endoplasmic reticulum]. KLMA_40070_GPI_the luminal part of the protein is attached to a GPI anchor via a phosphoethanolaminethe luminal part of the protein is attached to a GPI anchor via a phosphoethanolamine_GPIR_complex, no gene assigned.
- KLMA_40070_GPI_G1 [endoplasmic reticulum] → palmitate [endoplasmic reticulum membrane] + KLMA_40070_GPI_G2 [endoplasmic reticulum]. KLMA_40070_GPI_removes the acyl chain from the inositol_Bst1p, no gene assigned.
- 6 H2O[endoplasmic reticulum] + KLMA_60455_OG_M1_M9_misf_G1 [endoplasmic reticulum] → 6 D-mannose [endoplasmic reticulum] + KLMA_60455_OG_M1_M9_misf_G2 [endoplasmic reticulum]. KLMA_60455_OG_M1_M9_ER demanosylation_s_ERAD3A_sec_Mns1p_complex, no gene assigned.
- 6 H2O[endoplasmic reticulum] + KLMA_60455_OG_M1_M9_misf_G2 [endoplasmic reticulum] → 6 D-mannose [endoplasmic reticulum] + KLMA_60455_OG_M1_M9_misf_G3 [endoplasmic reticulum]. KLMA_60455_OG_M1_M9_ERNG_FL_NG_Htm1p_Pdi1P complex ER demanosylation, no gene assigned.
- 160 H2O[endoplasmic reticulum] + 160 ATP [endoplasmic reticulum] + KLMA_60455_OG_M1_M9_misf2 [endoplasmic reticulum] → 160 H+[endoplasmic reticulum] + 160 phosphate [endoplasmic reticulum] + 160 ADP [endoplasmic reticulum] + KLMA_60455_OG_M1_M9_misfolding_acc [endoplasmic reticulum]. KLMA 60455 OG M1 M9 cycle accumulation sec acc kar2p complex, no gene assigned.
- 6 H2O[endoplasmic reticulum] + 6 ATP [endoplasmic reticulum] + KLMA_60457 [endoplasmic reticulum] → 6 H+[endoplasmic reticulum] + 6 phosphate [endoplasmic reticulum] + 6 ADP [endoplasmic reticulum] + KLMA_60457_misf [endoplasmic reticulum]. KLMA 60457 ERAD misfold sec Kar2p complex, no gene assigned.
- 60 H2O[endoplasmic reticulum] + 60 ATP [endoplasmic reticulum] + KLMA_60457_misf2 [endoplasmic reticulum] → 60 H+[endoplasmic reticulum] + 60 phosphate [endoplasmic reticulum] + 60 ADP [endoplasmic reticulum] + KLMA_60457_misfolding_acc [endoplasmic reticulum]. KLMA 60457 cycle accumulation sec acc kar2p complex, no gene assigned.
- H2O[endoplasmic reticulum] + GTP [endoplasmic reticulum] + KLMA_60457 [endoplasmic reticulum] → H+[endoplasmic reticulum] + GDP [endoplasmic reticulum] + phosphate [endoplasmic reticulum] + KLMA_60457_COP_coated [endoplasmic reticulum]. KLMA_60457_s_COPII_normal_ERGL1A_sec_Sec12p_Sar1p_Sec23p_Sec24p_Erv29p_Bet1p_Bos1p_complex Pre budding complex forming for soluble proteins, no gene assigned.
- KLMA_60457_COP_coated [endoplasmic reticulum] → KLMA 60457 COP coated [cytoplasm]. KLMA_60457_COPII_common_ERGLA_Sec12p_Sar1p_Sec23p_Sec24p_Erv29p COPII formation, no gene assigned.
- H2O [cytoplasm] + GTP [cytoplasm] + KLMA 60457 COP coated [cytoplasm] → H+ [cytoplasm] + phosphate [cytoplasm] + GDP [cytoplasm] + KLMA_60457[Golgi] [Golgi]. KLMA_60457_COPII_common_ERGLA_Ypt1p_Uso1p_bug1p_Bet3p_Bet5p_Trs20p_Trs23p_Trs31p_Trs33p COPII fusion, no gene assigned.
- 21 H2O[endoplasmic reticulum] + 21 ATP [endoplasmic reticulum] + KLMA_60465 [endoplasmic reticulum] → 21 H+[endoplasmic reticulum] + 21 phosphate [endoplasmic reticulum] + 21 ADP [endoplasmic reticulum] + KLMA_60465_misf [endoplasmic reticulum]. KLMA 60465 ERAD misfold sec Kar2p complex, no gene assigned.
- 210 H2O[endoplasmic reticulum] + 210 ATP [endoplasmic reticulum] + KLMA_60465_misf2 [endoplasmic reticulum] → 210 H+[endoplasmic reticulum] + 210 phosphate [endoplasmic reticulum] + 210 ADP [endoplasmic reticulum] + KLMA_60465_misfolding_acc [endoplasmic reticulum]. KLMA 60465 cycle accumulation sec acc kar2p complex, no gene assigned.
- H2O[endoplasmic reticulum] + GTP [endoplasmic reticulum] + KLMA_60465 [endoplasmic reticulum] → H+[endoplasmic reticulum] + GDP [endoplasmic reticulum] + phosphate [endoplasmic reticulum] + KLMA_60465_COP_coated [endoplasmic reticulum]. KLMA_60465_COPII_TransM_ERGL1B_sec_Sec12p_Sar1p_Sec23p_Sec24p_Bet1p_Bos1p_complex Pre budding complex forming for soluble proteins, no gene assigned.
- KLMA_60465_COP_coated [endoplasmic reticulum] → KLMA 60465 COP coated [cytoplasm]. KLMA_60465_COPII_common_ERGLA_Sec12p_Sar1p_Sec23p_Sec24p_Erv29p COPII formation, no gene assigned.
- H2O [cytoplasm] + GTP [cytoplasm] + KLMA 60465 COP coated [cytoplasm] → H+ [cytoplasm] + phosphate [cytoplasm] + GDP [cytoplasm] + KLMA_60465[Golgi] [Golgi]. KLMA_60465_COPII_common_ERGLA_Ypt1p_Uso1p_bug1p_Bet3p_Bet5p_Trs20p_Trs23p_Trs31p_Trs33p COPII fusion, no gene assigned.
- 9 H2O[endoplasmic reticulum] + 9 ATP [endoplasmic reticulum] + KLMA_60506 [endoplasmic reticulum] → 9 H+[endoplasmic reticulum] + 9 phosphate [endoplasmic reticulum] + 9 ADP [endoplasmic reticulum] + KLMA_60506_misf [endoplasmic reticulum]. KLMA 60506 ERAD misfold sec Kar2p complex, no gene assigned.
- 90 H2O[endoplasmic reticulum] + 90 ATP [endoplasmic reticulum] + KLMA_60506_misf2 [endoplasmic reticulum] → 90 H+[endoplasmic reticulum] + 90 phosphate [endoplasmic reticulum] + 90 ADP [endoplasmic reticulum] + KLMA_60506_misfolding_acc [endoplasmic reticulum]. KLMA 60506 cycle accumulation sec acc kar2p complex, no gene assigned.
- H2O[endoplasmic reticulum] + GTP [endoplasmic reticulum] + KLMA_60506 [endoplasmic reticulum] → H+[endoplasmic reticulum] + GDP [endoplasmic reticulum] + phosphate [endoplasmic reticulum] + KLMA_60506_COP_coated [endoplasmic reticulum]. KLMA_60506_COPII_TransM_ERGL1B_sec_Sec12p_Sar1p_Sec23p_Sec24p_Bet1p_Bos1p_complex Pre budding complex forming for soluble proteins, no gene assigned.
- KLMA_60506_COP_coated [endoplasmic reticulum] → KLMA 60506 COP coated [cytoplasm]. KLMA_60506_COPII_common_ERGLA_Sec12p_Sar1p_Sec23p_Sec24p_Erv29p COPII formation, no gene assigned.
- H2O [cytoplasm] + GTP [cytoplasm] + KLMA 60506 COP coated [cytoplasm] → H+ [cytoplasm] + phosphate [cytoplasm] + GDP [cytoplasm] + KLMA_60506[Golgi] [Golgi]. KLMA_60506_COPII_common_ERGLA_Ypt1p_Uso1p_bug1p_Bet3p_Bet5p_Trs20p_Trs23p_Trs31p_Trs33p COPII fusion, no gene assigned.
- 20 H2O[endoplasmic reticulum] + 20 ATP [endoplasmic reticulum] + KLMA_60507 [endoplasmic reticulum] → 20 H+[endoplasmic reticulum] + 20 phosphate [endoplasmic reticulum] + 20 ADP [endoplasmic reticulum] + KLMA_60507_misf [endoplasmic reticulum]. KLMA 60507 ERAD misfold sec Kar2p complex, no gene assigned.
- 200 H2O[endoplasmic reticulum] + 200 ATP [endoplasmic reticulum] + KLMA_60507_misf2 [endoplasmic reticulum] → 200 H+[endoplasmic reticulum] + 200 phosphate [endoplasmic reticulum] + 200 ADP [endoplasmic reticulum] + KLMA_60507_misfolding_acc [endoplasmic reticulum]. KLMA 60507 cycle accumulation sec acc kar2p complex, no gene assigned.
- H2O[endoplasmic reticulum] + GTP [endoplasmic reticulum] + KLMA_60507 [endoplasmic reticulum] → H+[endoplasmic reticulum] + GDP [endoplasmic reticulum] + phosphate [endoplasmic reticulum] + KLMA_60507_COP_coated [endoplasmic reticulum]. KLMA_60507_COPII_TransM_ERGL1B_sec_Sec12p_Sar1p_Sec23p_Sec24p_Bet1p_Bos1p_complex Pre budding complex forming for soluble proteins, no gene assigned.
- KLMA_60507_COP_coated [endoplasmic reticulum] → KLMA 60507 COP coated [cytoplasm]. KLMA_60507_COPII_common_ERGLA_Sec12p_Sar1p_Sec23p_Sec24p_Erv29p COPII formation, no gene assigned.
- H2O [cytoplasm] + GTP [cytoplasm] + KLMA 60507 COP coated [cytoplasm] → H+ [cytoplasm] + phosphate [cytoplasm] + GDP [cytoplasm] + KLMA_60507[Golgi] [Golgi]. KLMA_60507_COPII_common_ERGLA_Ypt1p_Uso1p_bug1p_Bet3p_Bet5p_Trs20p_Trs23p_Trs31p_Trs33p COPII fusion, no gene assigned.
- 2 H2O[endoplasmic reticulum] + KLMA_60515_G3M9 [endoplasmic reticulum] → 2 D-glucose[endoplasmic reticulum] + KLMA_60515_G2M9 [endoplasmic reticulum]. KLMA_60515_ERNG_FLI_NG_Cwh41p_complex ER Glycan trimming I, no gene assigned.
- 2 H2O[endoplasmic reticulum] + KLMA_60515_G2M9 [endoplasmic reticulum] → 2 D-glucose[endoplasmic reticulum] + KLMA_60515_G1M9 [endoplasmic reticulum]. KLMA_60515_ERNG_FLII_NG_Rot2p_complex ER Glycan trimming II, no gene assigned.
- 2 H2O[endoplasmic reticulum] + KLMA_60515_G1M9 [endoplasmic reticulum] → 2 D-glucose[endoplasmic reticulum] + KLMA_60515_M9 [endoplasmic reticulum]. KLMA_60515_ERNG_FLIII_NG_Rot2p_complex ER Glycan trimming III, no gene assigned.
- 2 H2O[endoplasmic reticulum] + KLMA_60515_M9 [endoplasmic reticulum] → 2 D-mannose [endoplasmic reticulum] + KLMA_60515_M8 [endoplasmic reticulum]. KLMA_60515_ERNG_FLIV_NG_Mns1p_complex ER demanosylation I, no gene assigned.
- H2O[endoplasmic reticulum] + GTP [endoplasmic reticulum] + KLMA_60515_M8 [endoplasmic reticulum] → H+[endoplasmic reticulum] + GDP [endoplasmic reticulum] + phosphate [endoplasmic reticulum] + KLMA_60515_M8_COP_coated [endoplasmic reticulum]. KLMA_60515_M8_COPII_TransM_ERGL1B_sec_Sec12p_Sar1p_Sec23p_Sec24p_Bet1p_Bos1p_complex Pre budding complex forming for soluble proteins, no gene assigned.
- KLMA_60515_M8_COP_coated [endoplasmic reticulum] → KLMA 60515 M8 COP coated [cytoplasm]. KLMA_60515_M8_COPII_common_ERGLA_Sec12p_Sar1p_Sec23p_Sec24p_Erv29p COPII formation, no gene assigned.
- H2O [cytoplasm] + GTP [cytoplasm] + KLMA 60515 M8 COP coated [cytoplasm] → H+ [cytoplasm] + phosphate [cytoplasm] + GDP [cytoplasm] + KLMA 60515 M8[Golgi] [Golgi]. KLMA_60515_M8_COPII_common_ERGLA_Ypt1p_Uso1p_bug1p_Bet3p_Bet5p_Trs20p_Trs23p_Trs31p_Trs33p COPII fusion, no gene assigned.
- 7 H2O[endoplasmic reticulum] + 7 ATP [endoplasmic reticulum] + KLMA_60515_M9 [endoplasmic reticulum] → 7 H+[endoplasmic reticulum] + 7 phosphate [endoplasmic reticulum] + 7 ADP [endoplasmic reticulum] + KLMA_60515_M9_misf [endoplasmic reticulum]. KLMA 60515 M9 ERAD misfold sec Kar2p complex, no gene assigned.
- 2 H2O[endoplasmic reticulum] + KLMA_60515_M9_misf_G1 [endoplasmic reticulum] → 2 D-mannose [endoplasmic reticulum] + KLMA_60515_M9_misf_G2 [endoplasmic reticulum]. KLMA_60515_M9_ER demanosylation_s_ERAD3A_sec_Mns1p_complex, no gene assigned.
- 2 H2O[endoplasmic reticulum] + KLMA_60515_M9_misf_G2 [endoplasmic reticulum] → 2 D-mannose [endoplasmic reticulum] + KLMA_60515_M9_misf_G3 [endoplasmic reticulum]. KLMA_60515_M9_ERNG_FL_NG_Htm1p_Pdi1P complex ER demanosylation, no gene assigned.
- 70 H2O[endoplasmic reticulum] + 70 ATP [endoplasmic reticulum] + KLMA_60515_M9_misf2 [endoplasmic reticulum] → 70 H+[endoplasmic reticulum] + 70 phosphate [endoplasmic reticulum] + 70 ADP [endoplasmic reticulum] + KLMA_60515_M9_misfolding_acc [endoplasmic reticulum]. KLMA 60515 M9 cycle accumulation sec acc kar2p complex, no gene assigned.
- 5 H2O[endoplasmic reticulum] + KLMA_60520_G3M9 [endoplasmic reticulum] → 5 D-glucose[endoplasmic reticulum] + KLMA_60520_G2M9 [endoplasmic reticulum]. KLMA_60520_ERNG_FLI_NG_Cwh41p_complex ER Glycan trimming I, no gene assigned.
- 5 H2O[endoplasmic reticulum] + KLMA_60520_G2M9 [endoplasmic reticulum] → 5 D-glucose[endoplasmic reticulum] + KLMA_60520_G1M9 [endoplasmic reticulum]. KLMA_60520_ERNG_FLII_NG_Rot2p_complex ER Glycan trimming II, no gene assigned.
- 5 H2O[endoplasmic reticulum] + KLMA_60520_G1M9 [endoplasmic reticulum] → 5 D-glucose[endoplasmic reticulum] + KLMA_60520_M9 [endoplasmic reticulum]. KLMA_60520_ERNG_FLIII_NG_Rot2p_complex ER Glycan trimming III, no gene assigned.
- 5 H2O[endoplasmic reticulum] + KLMA_60520_M9 [endoplasmic reticulum] → 5 D-mannose [endoplasmic reticulum] + KLMA_60520_M8 [endoplasmic reticulum]. KLMA_60520_ERNG_FLIV_NG_Mns1p_complex ER demanosylation I, no gene assigned.
- H2O[endoplasmic reticulum] + GTP [endoplasmic reticulum] + KLMA_60520_M8 [endoplasmic reticulum] → H+[endoplasmic reticulum] + GDP [endoplasmic reticulum] + phosphate [endoplasmic reticulum] + KLMA_60520_M8_COP_coated [endoplasmic reticulum]. KLMA_60520_M8_COPII_TransM_ERGL1B_sec_Sec12p_Sar1p_Sec23p_Sec24p_Bet1p_Bos1p_complex Pre budding complex forming for soluble proteins, no gene assigned.
- KLMA_60520_M8_COP_coated [endoplasmic reticulum] → KLMA 60520 M8 COP coated [cytoplasm]. KLMA_60520_M8_COPII_common_ERGLA_Sec12p_Sar1p_Sec23p_Sec24p_Erv29p COPII formation, no gene assigned.
- H2O [cytoplasm] + GTP [cytoplasm] + KLMA 60520 M8 COP coated [cytoplasm] → H+ [cytoplasm] + phosphate [cytoplasm] + GDP [cytoplasm] + KLMA 60520 M8[Golgi] [Golgi]. KLMA_60520_M8_COPII_common_ERGLA_Ypt1p_Uso1p_bug1p_Bet3p_Bet5p_Trs20p_Trs23p_Trs31p_Trs33p COPII fusion, no gene assigned.
- 17 H2O[endoplasmic reticulum] + 17 ATP [endoplasmic reticulum] + KLMA_60520_M9 [endoplasmic reticulum] → 17 H+[endoplasmic reticulum] + 17 phosphate [endoplasmic reticulum] + 17 ADP [endoplasmic reticulum] + KLMA_60520_M9_misf [endoplasmic reticulum]. KLMA 60520 M9 ERAD misfold sec Kar2p complex, no gene assigned.
- 5 H2O[endoplasmic reticulum] + KLMA_60520_M9_misf_G1 [endoplasmic reticulum] → 5 D-mannose [endoplasmic reticulum] + KLMA_60520_M9_misf_G2 [endoplasmic reticulum]. KLMA_60520_M9_ER demanosylation_s_ERAD3A_sec_Mns1p_complex, no gene assigned.
- 5 H2O[endoplasmic reticulum] + KLMA_60520_M9_misf_G2 [endoplasmic reticulum] → 5 D-mannose [endoplasmic reticulum] + KLMA_60520_M9_misf_G3 [endoplasmic reticulum]. KLMA_60520_M9_ERNG_FL_NG_Htm1p_Pdi1P complex ER demanosylation, no gene assigned.
- 170 H2O[endoplasmic reticulum] + 170 ATP [endoplasmic reticulum] + KLMA_60520_M9_misf2 [endoplasmic reticulum] → 170 H+[endoplasmic reticulum] + 170 phosphate [endoplasmic reticulum] + 170 ADP [endoplasmic reticulum] + KLMA_60520_M9_misfolding_acc [endoplasmic reticulum]. KLMA 60520 M9 cycle accumulation sec acc kar2p complex, no gene assigned.
- 8 H2O[endoplasmic reticulum] + 8 ATP [endoplasmic reticulum] + KLMA_60531 [endoplasmic reticulum] → 8 H+[endoplasmic reticulum] + 8 phosphate [endoplasmic reticulum] + 8 ADP [endoplasmic reticulum] + KLMA_60531_misf [endoplasmic reticulum]. KLMA 60531 ERAD misfold sec Kar2p complex, no gene assigned.
- 80 H2O[endoplasmic reticulum] + 80 ATP [endoplasmic reticulum] + KLMA_60531_misf2 [endoplasmic reticulum] → 80 H+[endoplasmic reticulum] + 80 phosphate [endoplasmic reticulum] + 80 ADP [endoplasmic reticulum] + KLMA_60531_misfolding_acc [endoplasmic reticulum]. KLMA 60531 cycle accumulation sec acc kar2p complex, no gene assigned.
- H2O[endoplasmic reticulum] + GTP [endoplasmic reticulum] + KLMA_60531 [endoplasmic reticulum] → H+[endoplasmic reticulum] + GDP [endoplasmic reticulum] + phosphate [endoplasmic reticulum] + KLMA_60531_COP_coated [endoplasmic reticulum]. KLMA_60531_COPII_TransM_ERGL1B_sec_Sec12p_Sar1p_Sec23p_Sec24p_Bet1p_Bos1p_complex Pre budding complex forming for soluble proteins, no gene assigned.
- KLMA_60531_COP_coated [endoplasmic reticulum] → KLMA 60531 COP coated [cytoplasm]. KLMA_60531_COPII_common_ERGLA_Sec12p_Sar1p_Sec23p_Sec24p_Erv29p COPII formation, no gene assigned.
- H2O [cytoplasm] + GTP [cytoplasm] + KLMA 60531 COP coated [cytoplasm] → H+ [cytoplasm] + phosphate [cytoplasm] + GDP [cytoplasm] + KLMA_60531[Golgi] [Golgi]. KLMA_60531_COPII_common_ERGLA_Ypt1p_Uso1p_bug1p_Bet3p_Bet5p_Trs20p_Trs23p_Trs31p_Trs33p COPII fusion, no gene assigned.
- 7 H2O[endoplasmic reticulum] + 7 ATP [endoplasmic reticulum] + KLMA_60542 [endoplasmic reticulum] → 7 H+[endoplasmic reticulum] + 7 phosphate [endoplasmic reticulum] + 7 ADP [endoplasmic reticulum] + KLMA_60542_misf [endoplasmic reticulum]. KLMA 60542 ERAD misfold sec Kar2p complex, no gene assigned.
- 70 H2O[endoplasmic reticulum] + 70 ATP [endoplasmic reticulum] + KLMA_60542_misf2 [endoplasmic reticulum] → 70 H+[endoplasmic reticulum] + 70 phosphate [endoplasmic reticulum] + 70 ADP [endoplasmic reticulum] + KLMA_60542_misfolding_acc [endoplasmic reticulum]. KLMA 60542 cycle accumulation sec acc kar2p complex, no gene assigned.
- H2O[endoplasmic reticulum] + GTP [endoplasmic reticulum] + KLMA_60542 [endoplasmic reticulum] → H+[endoplasmic reticulum] + GDP [endoplasmic reticulum] + phosphate [endoplasmic reticulum] + KLMA_60542_COP_coated [endoplasmic reticulum]. KLMA_60542_s_COPII_normal_ERGL1A_sec_Sec12p_Sar1p_Sec23p_Sec24p_Erv29p_Bet1p_Bos1p_complex Pre budding complex forming for soluble proteins, no gene assigned.
- KLMA_60542_COP_coated [endoplasmic reticulum] → KLMA 60542 COP coated [cytoplasm]. KLMA_60542_COPII_common_ERGLA_Sec12p_Sar1p_Sec23p_Sec24p_Erv29p COPII formation, no gene assigned.
- H2O [cytoplasm] + GTP [cytoplasm] + KLMA 60542 COP coated [cytoplasm] → H+ [cytoplasm] + phosphate [cytoplasm] + GDP [cytoplasm] + KLMA_60542[Golgi] [Golgi]. KLMA_60542_COPII_common_ERGLA_Ypt1p_Uso1p_bug1p_Bet3p_Bet5p_Trs20p_Trs23p_Trs31p_Trs33p COPII fusion, no gene assigned.